One subsystem of AGORA2 Escherichia coli 90 0039, a genome-scale metabolic model of Escherichia coli 90 0039, version 2.01: 32 reactions and 34 genes.

1. acyl-CoA dehydrogenase (Isobutiryl-CoA), EC 1.3.8.1
   2 isobutyryl-CoA(4-) + O2 -> 2 2-Methylprop-2-enoyl-CoA + 2 H2O  (cytosol)
   Genes: BC82_RS24425

2. (2S)-alpha-Leucine 2,3-aminomutase
   L-leucine <-> (3R)-beta-Leucine  (cytosol)
   Genes: BC82_RS11705

3. dihydroxy-acid dehydratase (2,3-dihydroxy-3-methylbutanoate), EC 4.2.1.9
   (R)-2,3-Dihydroxy-3-methylbutanoate -> 3-methyl-2-oxobutanoate + H2O  (cytosol)
   Genes: 1005401.3.4539.peg

4. 3-methyl-2-oxobutanoate synthase, EC 2.3.3.13, 4.1.3.12
   3-Carboxy-3-hydroxy-4-methylpentanoate + CoA + H+ <-> 3-methyl-2-oxobutanoate + Acetyl-CoA + H2O  (cytosol)
   Genes: 1005401.3.5275.peg

5. Valine Transaminase, EC 2.6.1.42, 2.6.1.6
   2-Oxoglutarate + L-valine <-> 3-methyl-2-oxobutanoate + L-glutamate  (cytosol)
   Genes: 1005401.3.4538_18.peg

6. Valine-pyruvate aminotransferase, reversible, EC 2.6.1.66
   Pyruvate + L-valine <-> 3-methyl-2-oxobutanoate + L-alanine  (cytosol)
   Genes: 1005401.3.4303.peg

7. Isoleucine Transaminase, EC 2.6.1.42
   2-Oxoglutarate + L-isoleucine <-> 3-methyl-2-oxopentanoate + L-glutamate  (cytosol)
   Genes: 1005401.3.4538_18.peg

8. 2-oxoisovalerate dehydrogenase (acylating; 3-methyl-2-oxopentanoate), EC 1.2.1.25
   3-methyl-2-oxopentanoate + CoA + NAD+ -> 2-methylbutanoyl-CoA(4-) + CO2 + NADH  (cytosol)

9. (S)-2-methylbutanoyl-CoA:oxygen 2,3-oxidoreductase, EC 1.3.8.1
   2 2-methylbutanoyl-CoA(4-) + O2 -> 2 2-methylcrotonoyl-CoA(4-) + 2 H2O  (cytosol)
   Genes: BC82_RS24425

10. Leucine Transaminase, EC 2.6.1.42, 2.6.1.6, 2.6.1.67
   2-Oxoglutarate + L-leucine <-> 4-methyl-2-oxopentanoate + L-glutamate  (cytosol)
   Genes: 1005401.3.4538_18.peg

11. 2-oxoisovalerate dehydrogenase (acylating; 4-methyl-2-oxopentaoate), EC 1.2.1.25
   4-methyl-2-oxopentanoate + CoA + NAD+ <-> CO2 + Isovaleryl-CoA + NADH  (cytosol)

12. 3-Methylbutanoyl-CoA:(acceptor) 2,3-oxidoreductase, EC 1.3.8.4
   FAD + Isovaleryl-CoA <-> 3-methylbut-2-enoyl-CoA(4-) + FADH2  (cytosol)
   Genes: WP_072143854.1

13. 3 hydroxyisobutyrate dehydrogenase, EC 1.1.1.31
   3-hydroxy-2-methylpropanoate + NAD+ -> 2-methyl-3-oxopropanoate + H+ + NADH  (cytosol)
   Genes: BC82_RS11350 or BC82_RS03810

14. (2R,3S)-3-methylmalate:NAD+ oxidoreductase
   D-erythro-3-Methylmalate + NAD+ -> 2-Oxobutanoate + CO2 + NADH  (cytosol)
   Genes: 1005401.3.5274.peg

15. (S)-2-Aceto-2-hydroxybutanoate pyruvate-lyase (carboxylating), EC 2.2.1.6
   2-Oxobutanoate + Hydroxy ethyl Thiamin diphosphate <-> (S)-2-Aceto-2-hydroxybutanoate + Thiamine diphosphate  (cytosol)
   Genes: 1005401.3.4448_7.peg or 1005401.3.4449_6.peg or 1005401.3.4536_6.peg or 1005401.3.4537_7.peg or 1005401.3.5278_6.peg or 1005401.3.5279_7.peg

16. (S)-2-Aceto-2-hydroxybutanoate isomerase, EC 1.1.1.86, 5.4.99.3
   (S)-2-Aceto-2-hydroxybutanoate <-> (R)-3-Hydroxy-3-methyl-2-oxopentanoate  (cytosol)
   Genes: (BC82_RS04155 or WP_001301798.1) or (WP_001301798.1 or BC82_RS04155)

17. (R)-2,3-Dihydroxy-3-methylpentanoate:NADP+ oxidoreductase, EC 1.1.1.86
   (R)-2,3-Dihydroxy-3-methylpentanoate + NADP+ <-> (R)-3-Hydroxy-3-methyl-2-oxopentanoate + H+ + NADPH  (cytosol)
   Genes: (WP_001301798.1 or BC82_RS04155) or (BC82_RS04155 or WP_001301798.1)

18. ketol-acid reductoisomerase (2-Acetolactate), EC 1.1.1.86
   (S)-2-Aceto-2-hydroxybutanoate + H+ + NADPH <-> (R)-2,3-Dihydroxy-3-methylpentanoate + NADP+  (cytosol)
   Genes: 1005401.3.4542.peg

19. Dihydroxy-acid dehydratase (2,3-dihydroxy-3-methylpentanoate), EC 4.2.1.9
   (R)-2,3-Dihydroxy-3-methylpentanoate -> 3-methyl-2-oxopentanoate + H2O  (cytosol)
   Genes: 1005401.3.4539.peg

20. pyruvatethiamin diphosphate acetaldehydetransferase, EC 2.2.1.6
   H+ + Pyruvate + Thiamine diphosphate -> CO2 + Hydroxy ethyl Thiamin diphosphate  (cytosol)
   Genes: ((BC82_RS04610 or BC82_RS00720 or BC82_RS04180 or WP_001301948.1) and (BC82_RS04605 or BC82_RS04185 or BC82_RS00725)) or (WP_000003820.1 or BC82_RS25055) or (WP_000168421.1 or WP_000751612.1)

21. 2-Acetolactate pyruvate-lyase (carboxylating), EC 2.2.1.6
   (S)-2-Acetolactate + Thiamine diphosphate <-> Hydroxy ethyl Thiamin diphosphate + Pyruvate  (cytosol)
   Genes: 1005401.3.4448_7.peg or 1005401.3.4449_6.peg or 1005401.3.4536_6.peg or 1005401.3.4537_7.peg or 1005401.3.5278_6.peg or 1005401.3.5279_7.peg

22. acetolactate synthase, EC 2.2.1.6
   H+ + 2 Pyruvate -> (S)-2-Acetolactate + CO2  (cytosol)
   Genes: WP_000168421.1 or WP_000751612.1

23. (S)-2-Acetolactate isomerase, EC 5.4.99.3, 1.1.1.86
   (S)-2-Acetolactate <-> 2-Oxo-3-hydroxyisovalerate  (cytosol)
   Genes: 1005401.3.4542.peg

24. ketol-acid reductoisomerase (2,3-dihydroxy-3-methylbutanoate), EC 1.1.1.86
   (R)-2,3-Dihydroxy-3-methylbutanoate + NADP+ <-> 2-Oxo-3-hydroxyisovalerate + H+ + NADPH  (cytosol)
   Genes: 1005401.3.4542.peg

25. ketol-acid reductoisomerase (2,3-dihydroxy-3-methylbutanoate), EC 1.1.1.86
   (R)-2,3-Dihydroxy-3-methylbutanoate + NADP+ <-> (S)-2-Acetolactate + H+ + NADPH  (cytosol)
   Genes: 1005401.3.4542.peg

26. Lipoamide synthase, EC 1.2.4.1
   S-Acetyldihydrolipoamide + Thiamine diphosphate -> Hydroxy ethyl Thiamin diphosphate + lipoamide  (cytosol)
   Genes: WP_000003820.1 or BC82_RS25055

27. 3-isopropylmalate dehydrogenase (EC 1.1.1.85)
   3-Carboxy-2-hydroxy-4-methylpentanoate + NAD+ <-> 3-Carboxy-4-methyl-2-oxopentanoate + H+ + NADH  (cytosol)
   Genes: 1005401.3.5274.peg

28. 2-Oxo-4-methyl-3-carboxypentanoate decarboxylation, EC 1.1.1.85
   3-Carboxy-4-methyl-2-oxopentanoate + H+ -> 4-methyl-2-oxopentanoate + CO2  (cytosol)

29. 3-isopropylmalate dehydratase, EC 4.2.1.33
   3-Carboxy-2-hydroxy-4-methylpentanoate <-> 2-Isopropylmaleate + H2O  (cytosol)
   Genes: 1005401.3.5272_16.peg or 1005401.3.5273_15.peg

30. 2-isopropylmalate hydratase, EC 4.2.1.33
   2-Isopropylmaleate + H2O <-> 3-Carboxy-3-hydroxy-4-methylpentanoate  (cytosol)
   Genes: 1005401.3.5272_16.peg or 1005401.3.5273_15.peg

31. 2-Methylacetyl-CoA thiolase, EC 2.3.1.16
   2-methylacetoacetyl-CoA(4-) + CoA -> Acetyl-CoA + Propanoyl-CoA  (cytosol)
   Genes: BC82_RS03815 or BC82_RS11345

32. (2R,3S)-2-methylmalyl-CoA hydro-lyase (2-methylfumaryl-CoA-forming)
   L-erythro-3-Methylmalyl-CoA <-> H2O + H+ + Mesaconyl-CoA  (cytosol)
   Genes: BC82_RS11350 or BC82_RS03810

Genes: WP_001301798.1, BC82_RS04155, 1005401.3.5275.peg, 1005401.3.4448_7.peg, 1005401.3.4449_6.peg, 1005401.3.4536_6.peg, 1005401.3.4537_7.peg, 1005401.3.5278_6.peg, 1005401.3.5279_7.peg, WP_000168421.1, WP_000751612.1, BC82_RS04610, BC82_RS00720, BC82_RS04180, WP_001301948.1, BC82_RS04605, BC82_RS04185, BC82_RS00725, WP_000003820.1, BC82_RS25055, BC82_RS24425, WP_072143854.1, 1005401.3.4542.peg, BC82_RS11705, 1005401.3.4539.peg, BC82_RS11350, BC82_RS03810, 1005401.3.4538_18.peg, 1005401.3.5274.peg, 1005401.3.5272_16.peg, 1005401.3.5273_15.peg, BC82_RS03815, BC82_RS11345, 1005401.3.4303.peg

Subsystem: Valine, leucine, and isoleucine metabolism